Inositol phosphate metabolism in Gardnerella vaginalis
Subsystem of 2702.147 (emmamglass/Gardnerella_Pangenome), a genome-scale metabolic model of Gardnerella vaginalis. It holds 3 reactions and 1 gene.
The model file names no subsystems; reactions are grouped by the subsystem or pathway that their identifiers have in BiGG, VMH, KEGG or MetaCyc, so a group may be only a fragment of its pathway.
Identifiers like gva:HMPREF0424_0896 are KEGG genes, often of other species, which seem to stand in for this genome's matching genes.

1. 1D-myo-Inositol 1-phosphate phosphohydrolase, EC 3.1.3.25
   Inositol 1-phosphate + H2O -> L-Inositol + Phosphate  (cytosol)
   Genes: gva:HMPREF0424_0896

2. CDPdiacylglycerol:myo-inositol 3-phosphatidyltransferase, EC 2.7.8.11
   L-Inositol + CDP-diacylglycerol <-> 1-Phosphatidyl-myo-inositol + CMP + H+  (cytosol)

3. 1D-myo-Inositol 4-phosphate phosphohydrolase, EC 3.1.3.25
   Inositol 4-phosphate + H2O -> Phosphate + L-Inositol  (cytosol)
   Genes: gva:HMPREF0424_0896